Pathway: Peptidoglycan biosynthesis - Geobacillus thermoleovorans CCB_US3_UF5
KEGG pathway gte00550
Organism: Geobacillus thermoleovorans CCB_US3_UF5 (Prokaryotes > Bacteria > Bacilli > Geobacillus)
The steps and any description are KEGG's general ones. This genome's genes are matched to them by orthology.
Only part of this genome's gene assignments is listed here.
Class: Metabolism > Glycan biosynthesis and metabolism

Peptidoglycan is a macromolecule made of long aminosugar strands cross-linked by short peptides. It forms the cell wall in bacteria surrounding the cytoplasmic membrane. The glycan strands are typically comprised of repeating N-acetylglucosamine (GlcNAc) and N-acetylmuramic acid (MurNAc) disaccharides. Each MurNAc is linked to a peptide of three to five amino acid residues. Disaccharide subunits are first assembled on the cytoplasmic side of the bacterial membrane on a polyisoprenoid anchor (lipid I and II). Polymerization of disaccharide subunits by transglycosylases and cross-linking of glycan strands by transpeptidases occur on the other side of the membrane. Bacterial cell wall biosynthesis inhibitors form a major class of antibiotics.

Reactions
* UDP-N-acetyl-alpha-D-glucosamine => UDP-N-acetyl-3-(1-carboxyvinyl)-D-glucosamine. Phosphoenolpyruvate + UDP-N-acetyl-alpha-D-glucosamine <=> UDP-N-acetyl-3-(1-carboxyvinyl)-D-glucosamine + Orthophosphate (R00660, EC 2.5.1.7). Catalysed by UDP-N-acetylglucosamine 1-carboxyvinyltransferase: GTCCBUS3UF5_37990.
* UDP-N-acetylmuramate => UDP-N-acetylmuramoyl-L-alanine. ATP + UDP-N-acetylmuramate + L-Alanine <=> ADP + Orthophosphate + UDP-N-acetylmuramoyl-L-alanine (R03193, EC 6.3.2.8). Catalysed by UDP-N-acetylmuramate--alanine ligase: GTCCBUS3UF5_31680.
* UDP-N-acetylmuramoyl-L-alanyl-gamma-D-glutamyl-L-lysine + D-Alanyl-D-alanine => UDPMurNAc(oyl-L-Ala-D-gamma-Glu-L-Lys-D-Ala-D-Ala). ATP + UDP-N-acetylmuramoyl-L-alanyl-gamma-D-glutamyl-L-lysine + D-Alanyl-D-alanine <=> ADP + Orthophosphate + UDPMurNAc(oyl-L-Ala-D-gamma-Glu-L-Lys-D-Ala-D-Ala) (R04573, EC 6.3.2.10). Catalysed by UDP-N-acetylmuramoyl-tripeptide--D-alanyl-D-alanine ligase: GTCCBUS3UF5_2420.
* UDP-N-acetylmuramoyl-L-alanyl-gamma-D-glutamyl-meso-2,6-diaminopimelate + D-Alanyl-D-alanine => UDP-N-acetylmuramoyl-L-alanyl-D-glutamyl-6-carboxy-L-lysyl-D-alanyl-D-alanine. ATP + UDP-N-acetylmuramoyl-L-alanyl-gamma-D-glutamyl-meso-2,6-diaminopimelate + D-Alanyl-D-alanine <=> ADP + Orthophosphate + UDP-N-acetylmuramoyl-L-alanyl-D-glutamyl-6-carboxy-L-lysyl-D-alanyl-D-alanine (R04617, EC 6.3.2.10). Catalysed by UDP-N-acetylmuramoyl-tripeptide--D-alanyl-D-alanine ligase: GTCCBUS3UF5_2420.
* D-Alanine <=> D-Alanyl-D-alanine. ATP + 2 D-Alanine <=> ADP + Orthophosphate + D-Alanyl-D-alanine (R01150, EC 6.3.2.4). Catalysed by D-alanine-D-alanine ligase: GTCCBUS3UF5_2410.
* trans,trans-Farnesyl diphosphate => di-trans,poly-cis-Undecaprenyl diphosphate. trans,trans-Farnesyl diphosphate + 8 Isopentenyl diphosphate <=> di-trans,poly-cis-Undecaprenyl diphosphate + 8 Diphosphate (R06447, EC 2.5.1.31). Catalysed by undecaprenyl diphosphate synthase: GTCCBUS3UF5_14450.
* di-trans,poly-cis-Undecaprenyl diphosphate => di-trans,poly-cis-Undecaprenyl phosphate. di-trans,poly-cis-Undecaprenyl diphosphate + H2O <=> di-trans,poly-cis-Undecaprenyl phosphate + Orthophosphate (R05627, EC 3.6.1.27). Catalysed by undecaprenyl-diphosphatase: GTCCBUS3UF5_16660.

Other genes on the map
* GTCCBUS3UF5_12580: Bacterial cell division membrane protein [K03588; EC 2.4.99.28]
* GTCCBUS3UF5_13040: Stage V sporulation protein E required for spore cortex peptidoglycan synthesis [K03588; EC 2.4.99.28]
* GTCCBUS3UF5_24530: Penicillin-binding protein, 1A [K05366; EC 2.4.99.28, 3.4.16.4]
* GTCCBUS3UF5_25730: Peptidase S11 D-alanyl-D-alanine carboxypeptidase 1 [K07258; EC 3.4.16.4]
* GTCCBUS3UF5_18240: Carboxypeptidase [K07260; EC 3.4.17.14]
* GTCCBUS3UF5_38270: Penicillin-binding protein 2D [K21464; EC 2.4.99.28, 3.4.16.4]
